Cardiolipin Biosynthesis CL(15:0/17:0/18:2(9Z,11Z)/a-25:0) (SMP0279341)

Organism: Mus musculus
Category: Metabolite Pathway / Metabolic

Summary:
Cardiolipin (CL) is an important component of the inner mitochondrial membrane where it constitutes about 20% of the total lipid composition. It is essential for the optimal function of numerous enzymes that are involved in mitochondrial energy metabolism (Wikipedia). Cardiolipin biosynthesis occurs mainly in the mitochondria, but there also exists an alternative synthesis route for CDP-diacylglycerol that takes place in the endoplasmic reticulum. This second route may supplement this pathway. All membrane-localized enzymes are coloured dark green in the image. First, dihydroxyacetone phosphate (or glycerone phosphate) from glycolysis is used by the cytosolic enzyme glycerol-3-phosphate dehydrogenase [NAD(+)] to synthesize sn-glycerol 3-phosphate. Second, the mitochondrial outer membrane enzyme glycerol-3-phosphate acyltransferase esterifies an acyl-group to the sn-1 position of sn-glycerol 3-phosphate to form 1-acyl-sn-glycerol 3-phosphate (lysophosphatidic acid or LPA). Third, the enzyme 1-acyl-sn-glycerol-3-phosphate acyltransferase converts LPA into phosphatidic acid (PA or 1,2-diacyl-sn-glycerol 3-phosphate) by esterifying an acyl-group to the sn-2 position of the glycerol backbone. PA is then transferred to the inner mitochondrial membrane to continue cardiolipin synthesis. Fourth, magnesium-dependent phosphatidate cytidylyltransferase catalyzes the conversion of PA into CDP-diacylglycerol. Fifth, CDP-diacylglycerol--glycerol-3-phosphate 3-phosphatidyltransferase synthesizes phosphatidylglycerophosphate (PGP). Sixth, phosphatidylglycerophosphatase and protein-tyrosine phosphatase dephosphorylates PGP to form phosphatidylglycerol (PG). Last, cardiolipin synthase catalyzes the synthesis of cardiolipin by transferring a phosphatidyl group from a second CDP-diacylglycerol to PG. It requires a divalent metal cation cofactor.

Proteins:
Glycerol-3-phosphate dehydrogenase [NAD(+)], cytoplasmic (Gpd1, P13707); Glycerol-3-phosphate dehydrogenase [NAD(+)], cytoplasmic (Gpd1, Q5DTS5); 1-Acyl-sn-glycerol-3-phosphate acyltransferase epsilon (Agpat5, Q9D1E8); 1-acyl-sn-glycerol-3-phosphate acyltransferase epsilon (Agpat5, Q8CGN6); Phosphatidate cytidylyltransferase 2 (Cds2, Q99L43); Phosphatidate cytidylyltransferase 2 (Cds2, Q6NSU1); CDP-diacylglycerol--glycerol-3-phosphate 3-phosphatidyltransferase, mitochondrial (Pgs1, Q8BHF7); CDP-diacylglycerol--glycerol-3-phosphate 3-phosphatidyltransferase, mitochondrial (Pgs1, Q8R4R7); Phosphatidylglycerophosphatase and protein-tyrosine phosphatase 1 (Ptpmt1, Q66GT5); Phosphatidylglycerophosphatase and protein-tyrosine phosphatase 1 (Ptpmt1, Q9D622); Glycerol-3-phosphate acyltransferase; Cardiolipin synthase

Genes in the diagram:
Gpam, Crls1

Metabolites:
CDP-DG(18:2(9Z,11Z)/a-25:0); Coenzyme A; Cytidine monophosphate; Cytidine triphosphate; Dihydroxyacetone phosphate; Glycerol 3-phosphate; Heptadecanoyl-CoA; Hydrogen Ion; LysoPA(15:0/0:0); NAD; NADH; Pentadecanoyl-CoA; PG(16:0/16:0); Phosphate; Pyrophosphate; Water

Reactions among these elements:
1. Dihydroxyacetone phosphate + NADH => Glycerol 3-phosphate + NAD; catalyst: Glycerol-3-phosphate dehydrogenase [NAD(+)], cytoplasmic (Gpd1)
2. Pentadecanoyl-CoA + Glycerol 3-phosphate => Coenzyme A + LysoPA(15:0/0:0); catalyst: Glycerol-3-phosphate acyltransferase (Gpam), glycerol-3-phosphate acyltransferase

References:
PMID 3027100, PMID 3755721, PMID 3015943, PMID 1721057, PMID 16682971, PMID 16141072